One subsystem of AedesFastafaa_SEED_model (natJimenez/eukaryo_methods), a genome-scale metabolic model of an organism or community that the file does not name: 9 reactions.
The model file names no subsystems; reactions are grouped by the subsystem or pathway that their identifiers have in BiGG, VMH, KEGG or MetaCyc, so a group may be only a fragment of its pathway.

1. ATP:dephospho-CoA 3'-phosphotransferase, EC 2.7.1.24
   ATP + Dephospho-CoA → ADP + CoA + H+  (peroxisome_0)
   Genes: unknown gene

2. 5 10 Methylenetetrahydrofolate 3 methyl 2 oxobutanoate hydroxymethyltransferase, EC 2.1.2.11
   H2O + 3-Methyl-2-oxobutanoate + 5-10-Methylenetetrahydrofolate ⇌ Tetrahydrofolate + 2-Dehydropantoate  (cytosol_0)
   Genes: unknown gene

3. Pantoate NADP plus 2 oxidoreductase, EC 1.1.1.169
   NADP + Pantoate ⇌ NADPH + H+ + 2-Dehydropantoate  (cytosol_0)
   Genes: unknown gene

4. 5 10 Methylenetetrahydrofolate 3 methyl 2 oxobutanoate hydroxymethyltransferase m0, EC 2.1.2.11
   H2O + 3-Methyl-2-oxobutanoate + 5-10-Methylenetetrahydrofolate ⇌ Tetrahydrofolate + 2-Dehydropantoate  (mitochondria_0)
   Genes: unknown gene

5. ATP:pantothenate 4'-phosphotransferase, EC 2.7.1.33
   ATP + PAN → ADP + H+ + 4-phosphopantothenate  (cytosol_0)
   Genes: unknown gene

6. 4 Phosphopantothenate L cysteine ligase, EC 6.3.2.5
   CTP + L-Cysteine + 4-phosphopantothenate → PPi + CMP + 2 H+ + (R)-4'-Phosphopantothenoyl-L-cysteine  (cytosol_0)
   Genes: unknown gene

7. N-[(R)-4'-Phosphopantothenoyl]-L-cysteine carboxy-lyase, EC 4.1.1.36
   H+ + (R)-4'-Phosphopantothenoyl-L-cysteine → CO2 + Phosphopantetheine  (cytosol_0)
   Genes: unknown gene

8. ATP:pantetheine-4'-phosphate adenylyltransferase, EC 2.7.7.3
   ATP + Phosphopantetheine ⇌ PPi + Dephospho-CoA  (cytosol_0)
   Genes: unknown gene

9. ATP:dephospho-CoA 3'-phosphotransferase, EC 2.7.1.24
   ATP + Dephospho-CoA → ADP + CoA + H+  (cytosol_0)
   Genes: unknown gene

Subsystem: Pantothenate and CoA biosynthesis